One subsystem of Path2Models BMID000000142103, a genome-scale metabolic model of Pasteurella multocida subsp. multocida str. 3480: 14 reactions and 13 genes.
The model assigns no subsystems; reactions are grouped by the KEGG pathway of their KEGG reaction, so a group may be only a fragment of its pathway. Arrows are two-way because the pipeline did not curate directions.

1. pyruvate:pyruvate acetaldehydetransferase (decarboxylating), EC 2.2.1.6, 4.1.3.18
   H(+) + 2 pyruvate ⇌ CO(2) + 2-acetyllactate  (intracellular)
   Genes: NT08PM_0388 or NT08PM_0389 or NT08PM_1964 or NT08PM_1965
   KEGG R00006, R00226

2. 2,3-Dihydroxy-3-methylbutanoate:NADP+ oxidoreductase (isomerizing), EC 1.1.1.86
   H(+) + 2-acetyllactate + NADPH ⇌ NADP(+) + 2,3-dihydroxy-3-methylbutanoate  (intracellular)
   Genes: NT08PM_2181
   KEGG R03051, R04439

3. 2,3-Dihydroxy-3-methylbutanoate hydro-lyase, EC 4.2.1.9
   2,3-dihydroxy-3-methylbutanoate ⇌ H2O + 3-methyl-2-oxobutanoate  (intracellular)
   Genes: NT08PM_1962
   KEGG R01209, R04441

4. L-Valine:2-oxoglutarate aminotransferase, EC 2.6.1.42, 2.6.1.6
   3-methyl-2-oxobutanoate + L-glutamate ⇌ L-valine zwitterion + 2-oxoglutarate  (intracellular)
   Genes: NT08PM_0734 or NT08PM_1341
   KEGG R01214

5. N-[(R)-4'-Phosphopantothenoyl]-L-cysteine carboxy-lyase, EC 4.1.1.36
   H(+) + N-[(R)-4-phosphonatopantothenoyl]-L-cysteinate ⇌ CO(2) + D-pantetheine 4'-phosphate  (intracellular)
   Genes: NT08PM_0009
   KEGG R03269

6. ATP:pantothenate 4'-phosphotransferase, EC 2.7.1.33, 2.7.1.34
   H(+) + D-pantetheine 4'-phosphate + ADP ⇌ pantetheine + ATP  (intracellular)
   Genes: NT08PM_1645
   KEGG R02971

7. ATP:pantetheine-4'-phosphate adenylyltransferase, EC 2.7.7.3
   H(+) + ATP + D-pantetheine 4'-phosphate ⇌ diphosphate(3-) + 3'-dephospho-CoA(2-)  (intracellular)
   Genes: NT08PM_2156
   KEGG R03035

8. ATP:dephospho-CoA 3'-phosphotransferase, EC 2.7.1.24
   H(+) + CoA + ADP ⇌ ATP + 3'-dephospho-CoA(2-)  (intracellular)
   Genes: NT08PM_1252
   KEGG R00130

9. Dephospho-CoA nucleotidohydrolase, EC 3.6.1.9
   H2O + 3'-dephospho-CoA(2-) ⇌ 2 H(+) + AMP + D-pantetheine 4'-phosphate  (intracellular)
   Genes: NT08PM_2156
   KEGG R03036

10. (R)-4'-Phosphopantothenate:L-cysteine ligase, EC 6.3.2.5
   H(+) + diphosphate(3-) + AMP + N-[(R)-4-phosphonatopantothenoyl]-L-cysteinate ⇌ ATP + (R)-4'-phosphopantothenate + L-cysteine zwitterion  (intracellular)
   Genes: NT08PM_0009
   KEGG R04230

11. (R)-4'-Phosphopantothenate:L-cysteine ligase, EC 6.3.2.5
   (R)-4'-phosphopantothenate + L-cysteine zwitterion + CTP(3-) ⇌ H(+) + diphosphate(3-) + CMP + N-[(R)-4-phosphonatopantothenoyl]-L-cysteinate  (intracellular)
   Genes: NT08PM_0009
   KEGG R04231

12. ATP:pantothenate 4'-phosphotransferase, EC 2.7.1.33
   H(+) + N-[(R)-4-phosphonatopantothenoyl]-L-cysteinate + ADP ⇌ ATP + N-[(R)-pantothenoyl]-L-cysteinate  (intracellular)
   Genes: NT08PM_1645
   KEGG R04391

13. ATP:pantothenate 4'-phosphotransferase, EC 2.7.1.33
   H(+) + (R)-4'-phosphopantothenate + ADP ⇌ ATP + (R)-pantothenate  (intracellular)
   Genes: NT08PM_1645
   KEGG R03018

14. CoA:apo-[acyl-carrier-protein] pantetheinephosphotransferase, EC 2.7.8.-, 2.7.8.7
   CoA + apo-[acyl-carrier protein] ⇌ adenosine 3',5'-bisphosphate + holo-[acyl-carrier protein]  (intracellular)
   Genes: NT08PM_1220
   KEGG R01625

Subsystem: Pantothenate and CoA biosynthesis